# Biosynthesis of nucleotide sugars - Scandinavium goeteborgense
KEGG pathway sgoe01250
Organism: Scandinavium goeteborgense (Prokaryotes > Bacteria > Enterobacteria > Scandinavium)
The steps and any description are KEGG's general ones. This genome's genes are matched to them by orthology.
Class: Pathway map

## UDP-MurNAc biosynthesis, Fru-6P => UDP-MurNAc (module M00995, complete in this genome)
Step 1: D-Fructose 6-phosphate => D-Glucosamine 6-phosphate. L-Glutamine + D-Fructose 6-phosphate <=> L-Glutamate + D-Glucosamine 6-phosphate (R00768, EC 2.6.1.16). Catalysed by glutamine---fructose-6-phosphate transaminase (isomerizing): glmS (A8O29_022485).
Step 2: D-Glucosamine 6-phosphate => alpha-D-Glucosamine 1-phosphate. alpha-D-Glucosamine 1-phosphate <=> D-Glucosamine 6-phosphate (R02060, EC 5.4.2.10). Catalysed by phosphoglucosamine mutase: glmM (A8O29_003225).
Step 3: alpha-D-Glucosamine 1-phosphate => N-Acetyl-alpha-D-glucosamine 1-phosphate. Acetyl-CoA + alpha-D-Glucosamine 1-phosphate <=> CoA + N-Acetyl-alpha-D-glucosamine 1-phosphate (R05332, EC 2.3.1.157). Catalysed by bifunctional UDP-N-acetylglucosamine pyrophosphorylase / glucosamine-1-phosphate N-acetyltransferase: glmU (A8O29_022480).
Step 4: N-Acetyl-alpha-D-glucosamine 1-phosphate => UDP-N-acetyl-alpha-D-glucosamine. UTP + N-Acetyl-alpha-D-glucosamine 1-phosphate <=> Diphosphate + UDP-N-acetyl-alpha-D-glucosamine (R00416, EC 2.7.7.23). Catalysed by bifunctional UDP-N-acetylglucosamine pyrophosphorylase / glucosamine-1-phosphate N-acetyltransferase: glmU.
Step 5: UDP-N-acetyl-alpha-D-glucosamine => UDP-N-acetyl-3-(1-carboxyvinyl)-D-glucosamine. Phosphoenolpyruvate + UDP-N-acetyl-alpha-D-glucosamine <=> UDP-N-acetyl-3-(1-carboxyvinyl)-D-glucosamine + Orthophosphate (R00660, EC 2.5.1.7). Catalysed by UDP-N-acetylglucosamine 1-carboxyvinyltransferase: murA (A8O29_003160).
Step 6: UDP-N-acetyl-3-(1-carboxyvinyl)-D-glucosamine => UDP-N-acetylmuramate. UDP-N-acetylmuramate + NAD+ <=> UDP-N-acetyl-3-(1-carboxyvinyl)-D-glucosamine + NADH + H+ (R03191, EC 1.3.1.98). Catalysed by UDP-N-acetylmuramate dehydrogenase: murB (A8O29_021440). Alternatively: UDP-N-acetylmuramate + NADP+ <=> UDP-N-acetyl-3-(1-carboxyvinyl)-D-glucosamine + NADPH + H+ (R03192, EC 1.3.1.98). Catalysed by UDP-N-acetylmuramate dehydrogenase: murB.

## ADP-LDmanHep biosynthesis, sedoheptulose-7P => ADP-LDmanHep (module M00064, complete in this genome)
Step 1: Sedoheptulose 7-phosphate <=> D-glycero-beta-D-manno-Heptose 7-phosphate (R05645, EC 5.3.1.28). Catalysed by D-sedoheptulose 7-phosphate isomerase: lpcA (A8O29_018390).
Step 2: D-glycero-beta-D-manno-Heptose 7-phosphate => D-glycero-beta-D-manno-Heptose 1,7-bisphosphate. ATP + D-glycero-beta-D-manno-Heptose 7-phosphate <=> ADP + D-glycero-beta-D-manno-Heptose 1,7-bisphosphate (R05646, EC 2.7.1.167). Catalysed by D-beta-D-heptose 7-phosphate kinase / D-beta-D-heptose 1-phosphate adenosyltransferase: hldE (A8O29_003930).
Step 3: D-glycero-beta-D-manno-Heptose 1,7-bisphosphate => D-glycero-beta-D-manno-Heptose 1-phosphate. D-glycero-beta-D-manno-Heptose 1,7-bisphosphate + H2O <=> D-glycero-beta-D-manno-Heptose 1-phosphate + Orthophosphate (R05647, EC 3.1.3.82). Catalysed by D-glycero-D-manno-heptose 1,7-bisphosphate phosphatase: gmhB (A8O29_018600).
Step 4: D-glycero-beta-D-manno-Heptose 1-phosphate => ADP-D-glycero-beta-D-manno-heptose. ATP + D-glycero-beta-D-manno-Heptose 1-phosphate <=> Diphosphate + ADP-D-glycero-beta-D-manno-heptose (R05644, EC 2.7.7.70). Catalysed by D-beta-D-heptose 7-phosphate kinase / D-beta-D-heptose 1-phosphate adenosyltransferase: hldE.
Step 5: ADP-D-glycero-beta-D-manno-heptose <=> ADP-L-glycero-beta-D-manno-heptose (R05176, EC 5.1.3.20). Catalysed by ADP-L-glycero-D-manno-heptose 6-epimerase: rfaD (A8O29_001135).

## CMP-KDO biosynthesis, ribulose-5P => CMP-KDO (module M00063, complete in this genome)
Step 1: D-Ribulose 5-phosphate => D-Arabinose 5-phosphate. D-Arabinose 5-phosphate <=> D-Ribulose 5-phosphate (R01530, EC 5.3.1.13). Catalysed by arabinose-5-phosphate isomerase: kdsD (A8O29_003120).
Step 2: D-Arabinose 5-phosphate => 3-Deoxy-D-manno-octulosonate 8-phosphate. 3-Deoxy-D-manno-octulosonate 8-phosphate + Orthophosphate <=> Phosphoenolpyruvate + D-Arabinose 5-phosphate + H2O (R03254, EC 2.5.1.55). Catalysed by 2-dehydro-3-deoxyphosphooctonate aldolase (KDO 8-P synthase): kdsA (A8O29_009875).
Step 3: 3-Deoxy-D-manno-octulosonate 8-phosphate => 3-Deoxy-D-manno-octulosonate. 3-Deoxy-D-manno-octulosonate 8-phosphate + H2O <=> 3-Deoxy-D-manno-octulosonate + Orthophosphate (R03350, EC 3.1.3.45). Catalysed by 3-deoxy-D-manno-octulosonate 8-phosphate phosphatase (KDO 8-P phosphatase): kdsC (A8O29_003115).
Step 4: 3-Deoxy-D-manno-octulosonate => CMP-3-deoxy-D-manno-octulosonate. CTP + 3-Deoxy-D-manno-octulosonate <=> Diphosphate + CMP-3-deoxy-D-manno-octulosonate (R03351, EC 2.7.7.38). Catalysed by 3-deoxy-manno-octulosonate cytidylyltransferase (CMP-KDO synthetase): kdsB (A8O29_014955).

## Und-P-alpha-L-Ara4N biosynthesis, UDP-Glc => UDP-L-Ara4FN => Und-P-alpha-L-Ara4N (module M00761, complete in this genome)
Step 1: UDP-glucose => UDP-glucuronate. UDP-glucose + H2O + 2 NAD+ <=> UDP-glucuronate + 2 NADH + 2 H+ (R00286, EC 1.1.1.22). Catalysed by UDPglucose 6-dehydrogenase: ugd (A8O29_008165).
Step 2: UDP-glucuronate => UDP-L-Ara4O. UDP-glucuronate + NAD+ <=> UDP-L-Ara4O + CO2 + NADH + H+ (R07658, EC 1.1.1.305). Catalysed by UDP-4-amino-4-deoxy-L-arabinose formyltransferase / UDP-glucuronic acid dehydrogenase (UDP-4-keto-hexauronic acid decarboxylating): arnA (A8O29_001750).
Step 3: UDP-L-Ara4O => UDP-L-Ara4N. UDP-L-Ara4O + L-Glutamate <=> UDP-L-Ara4N + 2-Oxoglutarate (R07659, EC 2.6.1.87). Catalysed by UDP-4-amino-4-deoxy-L-arabinose-oxoglutarate aminotransferase: arnB (A8O29_001740).
Step 4: UDP-L-Ara4N => UDP-L-Ara4FN. 10-Formyltetrahydrofolate + UDP-L-Ara4N <=> Tetrahydrofolate + UDP-L-Ara4FN (R07660, EC 2.1.2.13). Catalysed by UDP-4-amino-4-deoxy-L-arabinose formyltransferase / UDP-glucuronic acid dehydrogenase (UDP-4-keto-hexauronic acid decarboxylating): arnA.
Step 5: UDP-L-Ara4FN => Undecaprenyl phosphate alpha-L-Ara4FN. UDP-L-Ara4FN + di-trans,poly-cis-Undecaprenyl phosphate <=> Undecaprenyl phosphate alpha-L-Ara4FN + UDP (R07661, EC 2.4.2.53). Catalysed by undecaprenyl-phosphate 4-deoxy-4-formamido-L-arabinose transferase: arnC (A8O29_001745).
Step 6: Undecaprenyl phosphate alpha-L-Ara4FN => Undecaprenyl phosphate alpha-L-Ara4N. Undecaprenyl phosphate alpha-L-Ara4FN + H2O <=> Undecaprenyl phosphate alpha-L-Ara4N + Formate (R07662, EC 3.5.1.-). Catalysed by undecaprenyl phosphate-alpha-L-ara4FN deformylase: A8O29_001755.

## dTDP-D-Fuc4NAc biosynthesis, Glc-1P => dTDP-D-Fuc4NAc (module M01025, complete in this genome)
Step 1: D-Glucose 1-phosphate => dTDP-glucose. dTTP + D-Glucose 1-phosphate <=> Diphosphate + dTDP-glucose (R02328, EC 2.7.7.24). Catalysed by glucose-1-phosphate thymidylyltransferase: rfbA (A8O29_021780).
Step 2: dTDP-glucose => dTDP-4-oxo-6-deoxy-D-glucose. dTDP-glucose <=> dTDP-4-oxo-6-deoxy-D-glucose + H2O (R06513, EC 4.2.1.46). Catalysed by dTDP-glucose 4,6-dehydratase: rffG (A8O29_021785).
Step 3: dTDP-4-oxo-6-deoxy-D-glucose => dTDP-4-amino-4,6-dideoxy-D-galactose. dTDP-4-amino-4,6-dideoxy-D-galactose + 2-Oxoglutarate <=> dTDP-4-oxo-6-deoxy-D-glucose + L-Glutamate (R04438, EC 2.6.1.59). Catalysed by dTDP-4-amino-4,6-dideoxygalactose transaminase: rffA (A8O29_021770).
Step 4: dTDP-4-amino-4,6-dideoxy-D-galactose => dTDP-4-acetamido-4,6-dideoxy-alpha-D-galactose. Acetyl-CoA + dTDP-4-amino-4,6-dideoxy-D-galactose <=> CoA + dTDP-4-acetamido-4,6-dideoxy-alpha-D-galactose (R10142, EC 2.3.1.210). Catalysed by dTDP-4-amino-4,6-dideoxy-D-galactose acyltransferase: rffC (A8O29_021775).

## UDP-Glc biosynthesis, Glc => UDP-Glc (module M00549, complete in this genome)
Step 1: alpha-D-Glucose => alpha-D-Glucose 6-phosphate. ATP + alpha-D-Glucose <=> ADP + alpha-D-Glucose 6-phosphate (R01786, EC 2.7.1.2). Catalysed by glucokinase: glk (A8O29_006735).
Step 2: alpha-D-Glucose 6-phosphate => D-Glucose 1-phosphate. D-Glucose 1-phosphate <=> alpha-D-Glucose 6-phosphate (R00959, EC 5.4.2.2). Catalysed by phosphoglucomutase: pgm (A8O29_016145).
Step 3: D-Glucose 1-phosphate => UDP-glucose. UTP + D-Glucose 1-phosphate <=> Diphosphate + UDP-glucose (R00289, EC 2.7.7.9). Catalysed by UTP--glucose-1-phosphate uridylyltransferase: galF (A8O29_008095), galU (A8O29_009980).

## GDP-Man biosynthesis, Fru-6P => GDP-Man (module M01000, complete in this genome)
Step 1: D-Fructose 6-phosphate <=> D-Mannose 6-phosphate. D-Mannose 6-phosphate <=> D-Fructose 6-phosphate (R00772, EC 5.3.1.8). Catalysed by mannose-6-phosphate isomerase: manA (A8O29_010660).
Step 2: D-Mannose 6-phosphate <=> D-Mannose 1-phosphate (R01818, EC 5.4.2.8). Catalysed by phosphomannomutase: cpsG (A8O29_008065).
Step 3: D-Mannose 1-phosphate => GDP-mannose. GTP + D-Mannose 1-phosphate <=> Diphosphate + GDP-mannose (R00885, EC 2.7.7.13). Catalysed by mannose-1-phosphate guanylyltransferase: cpsB (A8O29_008060).

## UDP-Gal biosynthesis, Gal => UDP-Gal (module M00554, complete in this genome)
Step 1: alpha-D-Galactose => alpha-D-Galactose 1-phosphate. ATP + alpha-D-Galactose <=> ADP + alpha-D-Galactose 1-phosphate (R01092, EC 2.7.1.6). Catalysed by galactokinase: galK (A8O29_015890).
Step 2: alpha-D-Galactose 1-phosphate => UDP-alpha-D-galactose. UDP-glucose + alpha-D-Galactose 1-phosphate <=> D-Glucose 1-phosphate + UDP-alpha-D-galactose (R00955, EC 2.7.7.12). Catalysed by UDPglucose--hexose-1-phosphate uridylyltransferase: galT (A8O29_015885).

## GDP-L-Fuc biosynthesis, GDP-Man => GDP-L-Fuc (module M01016, complete in this genome)
Step 1: GDP-mannose => GDP-4-dehydro-6-deoxy-D-mannose. GDP-mannose <=> GDP-4-dehydro-6-deoxy-D-mannose + H2O (R00888, EC 4.2.1.47). Catalysed by GDPmannose 4,6-dehydratase: gmd (A8O29_008040).
Step 2: GDP-4-dehydro-6-deoxy-D-mannose => GDP-L-fucose. GDP-L-fucose + NADP+ <=> GDP-4-dehydro-6-deoxy-D-mannose + NADPH + H+ (R05692, EC 1.1.1.271). Catalysed by GDP-L-fucose synthase: A8O29_008045.

## UDP-ManNAcA biosynthesis, UDP-GlcNAc => UDP-ManNAcA (module M01014, complete in this genome)
Step 1: UDP-N-acetyl-alpha-D-glucosamine <=> UDP-N-acetyl-D-mannosamine (R00420, EC 5.1.3.14). Catalysed by UDP-N-acetylglucosamine 2-epimerase (non-hydrolysing): wecB (A8O29_021795).
Step 2: UDP-N-acetyl-D-mannosamine => UDP-N-acetyl-D-mannosaminouronate. UDP-N-acetyl-D-mannosamine + 2 NAD+ + H2O <=> UDP-N-acetyl-D-mannosaminouronate + 2 NADH + 2 H+ (R03317, EC 1.1.1.336). Catalysed by UDP-N-acetyl-D-mannosaminuronic acid dehydrogenase: wecC (A8O29_021790).

## UDP-Galf biosynthesis, UDP-Glc => UDP-Galf (module M01004, complete in this genome)
Step 1: UDP-glucose <=> UDP-alpha-D-galactose (R00291, EC 5.1.3.2). Catalysed by UDP-glucose 4-epimerase: galE (A8O29_015880).
Step 2: UDP-alpha-D-galactose <=> UDP-alpha-D-galactofuranose (R00505, EC 5.4.99.9). Catalysed by UDP-galactopyranose mutase: glf (A8O29_008150).

## GDP-DDmanHep biosynthesis, sedoheptulose-7P => GDP-DDmanHep (module M01028, partly present)
Step 1: Sedoheptulose 7-phosphate <=> D-glycero-alpha-D-manno-Heptose 7-phosphate (R09769, EC 5.3.1.28). Catalysed by D-sedoheptulose 7-phosphate isomerase: lpcA.
Step 2: D-glycero-alpha-D-manno-Heptose 7-phosphate => D-glycero-alpha-D-manno-Heptose 1,7-bisphosphate. Reaction R09770. No gene is listed for this step.
Step 3: D-glycero-alpha-D-manno-Heptose 1,7-bisphosphate => D-glycero-alpha-D-manno-Heptose 1-phosphate. D-glycero-alpha-D-manno-Heptose 1,7-bisphosphate + H2O <=> D-glycero-alpha-D-manno-Heptose 1-phosphate + Orthophosphate (R09771, EC 3.1.3.83). Catalysed by D-glycero-D-manno-heptose 1,7-bisphosphate phosphatase: gmhB.
Step 4: D-glycero-alpha-D-manno-Heptose 1-phosphate => GDP-D-glycero-alpha-D-manno-heptose. Reaction R09772. No gene is listed for this step.

## Further reactions
  UDP-N-acetyl-alpha-D-glucosamine => UDP-2-acetamido-2,6-dideoxy-beta-L-arabino-hexos-4-ulose. UDP-N-acetyl-alpha-D-glucosamine <=> UDP-2-acetamido-2,6-dideoxy-beta-L-arabino-hexos-4-ulose + H2O (R09697, EC 4.2.1.115). Catalysed by UDP-N-acetylglucosamine 4,6-dehydratase: pseB (A8O29_008100).
  Pseudaminic acid => CMP-pseudaminic acid. Pseudaminic acid + CTP <=> CMP-pseudaminic acid + Diphosphate (R09843, EC 2.7.7.81). Catalysed by pseudaminic acid cytidylyltransferase: pseF (A8O29_008110).
  1,6-Anhydro-N-acetyl-beta-muramate => N-Acetylmuramic acid 6-phosphate. ATP + 1,6-Anhydro-N-acetyl-beta-muramate + H2O <=> ADP + N-Acetylmuramic acid 6-phosphate (R12755, EC 2.7.1.170). Catalysed by anhydro-N-acetylmuramic acid kinase: anmK (A8O29_010545).
  N-Acetyl-D-glucosamine => N-Acetyl-D-glucosamine 6-phosphate. ATP + N-Acetyl-D-glucosamine <=> ADP + N-Acetyl-D-glucosamine 6-phosphate (R01201, EC 2.7.1.59). Catalysed by N-acetylglucosamine kinase: nagK (A8O29_014105).
  UDP-glucuronate <=> UDP-D-galacturonate (R01385, EC 5.1.3.6). Catalysed by UDP-glucuronate 4-epimerase: A8O29_008170.
  D-Glucose 1-phosphate => ADP-glucose. ATP + D-Glucose 1-phosphate <=> Diphosphate + ADP-glucose (R00948, EC 2.7.7.27). Catalysed by glucose-1-phosphate adenylyltransferase: glgC (A8O29_002075).
  alpha-D-Glucose 6-phosphate <=> D-Fructose 6-phosphate (R13199, EC 5.3.1.9). Catalysed by glucose-6-phosphate isomerase: pgi (A8O29_021170).
  UDP-L-arabinose <=> UDP-L-arabinofuranose (R09009, EC 5.4.99.9). Catalysed by UDP-galactopyranose mutase: glf.
  D-Fructose => D-Fructose 6-phosphate. ATP + D-Fructose <=> ADP + D-Fructose 6-phosphate (R00760, EC 2.7.1.4). Catalysed by fructokinase: mak (A8O29_018040).

## Modules complete in this genome
  CMP-KDO biosynthesis, ribulose-5P => CMP-KDO (M00063)
  ADP-LDmanHep biosynthesis, sedoheptulose-7P => ADP-LDmanHep (M00064)
  UDP-Glc biosynthesis, Glc => UDP-Glc (M00549)
  Und-P-alpha-L-Ara4N biosynthesis, UDP-Glc => UDP-L-Ara4FN => Und-P-alpha-L-Ara4N (M00761)
  UDP-Gal biosynthesis, Gal => UDP-Gal (M00554)
  UDP-GlcNAc biosynthesis, prokaryotes, Fru-6P => UDP-GlcNAc (M00909)
  UDP-MurNAc biosynthesis, Fru-6P => UDP-MurNAc (M00995)
  GDP-L-Fuc biosynthesis, GDP-Man => GDP-L-Fuc (M01016)
  UDP-GlcA/GalA biosynthesis, UDP-Glc => UDP-GlcA => UDP-GalA (M00999)
  UDP-ManNAcA biosynthesis, UDP-GlcNAc => UDP-ManNAcA (M01014)
  UDP-Galf biosynthesis, UDP-Glc => UDP-Galf (M01004)
  dTDP-D-Fuc4NAc biosynthesis, Glc-1P => dTDP-D-Fuc4NAc (M01025)
  GDP-Man biosynthesis, Fru-6P => GDP-Man (M01000)
